Pathway: Metabolic pathways - Mesorhizobium sp. ANAO-SY3R2 (part 2 of 8)
KEGG pathway mess01100
Organism: Mesorhizobium sp. ANAO-SY3R2 (Prokaryotes > Bacteria > Alphaproteobacteria > Mesorhizobium)
Genes are placed on KEGG's reference pathway by orthology. The organism may not use every step.

## Histidine biosynthesis, PRPP => histidine (module M00026, complete in this genome)
4. 5-(5-Phospho-D-ribosylaminoformimino)-1-(5-phosphoribosyl)-imidazole-4-carboxamide <=> N-(5'-Phospho-D-1'-ribulosylformimino)-5-amino-1-(5''-phospho-D-ribosyl)-4-imidazolecarboxamide (R04640, EC 5.3.1.16). Catalysed by phosphoribosylformimino-5-aminoimidazole carboxamide ribotide isomerase: hisA (ABSY17_23865).
5. N-(5'-Phospho-D-1'-ribulosylformimino)-5-amino-1-(5''-phospho-D-ribosyl)-4-imidazolecarboxamide <=> D-erythro-1-(Imidazol-4-yl)glycerol 3-phosphate. N-(5'-Phospho-D-1'-ribulosylformimino)-5-amino-1-(5''-phospho-D-ribosyl)-4-imidazolecarboxamide + L-Glutamine <=> D-erythro-1-(Imidazol-4-yl)glycerol 3-phosphate + 1-(5'-Phosphoribosyl)-5-amino-4-imidazolecarboxamide + L-Glutamate (R04558, EC 4.3.2.10). Catalysed by imidazole glycerol-phosphate synthase subunit HisF: hisF (ABSY17_23860); imidazole glycerol-phosphate synthase subunit HisH: hisH (ABSY17_23875).
6. D-erythro-1-(Imidazol-4-yl)glycerol 3-phosphate <=> 3-(Imidazol-4-yl)-2-oxopropyl phosphate. D-erythro-1-(Imidazol-4-yl)glycerol 3-phosphate <=> 3-(Imidazol-4-yl)-2-oxopropyl phosphate + H2O (R03457, EC 4.2.1.19). Catalysed by imidazoleglycerol-phosphate dehydratase: hisB (ABSY17_23885).
7. 3-(Imidazol-4-yl)-2-oxopropyl phosphate <=> L-Histidinol phosphate. L-Histidinol phosphate + 2-Oxoglutarate <=> 3-(Imidazol-4-yl)-2-oxopropyl phosphate + L-Glutamate (R03243, EC 2.6.1.9). Catalysed by histidinol-phosphate aminotransferase: hisC (ABSY17_06590), ABSY17_17930.
8. L-Histidinol phosphate <=> L-Histidinol. L-Histidinol phosphate + H2O <=> L-Histidinol + Orthophosphate (R03013, EC 3.1.3.15). Catalysed by histidinol-phosphatase: ABSY17_01195, hisN (ABSY17_07730).
9. L-Histidinol <=> L-Histidinal. L-Histidinol + NAD+ <=> L-Histidinal + NADH + H+ (R03012, EC 1.1.1.23). Catalysed by histidinol dehydrogenase: hisD (ABSY17_19560).
10. L-Histidinal <=> L-Histidine. L-Histidinal + H2O + NAD+ <=> L-Histidine + NADH + H+ (R01163, EC 1.1.1.23). Catalysed by histidinol dehydrogenase: hisD.

## Glycolysis (Embden-Meyerhof pathway), glucose => pyruvate (module M00001, complete in this genome)
1. alpha-D-Glucose <=> alpha-D-Glucose 6-phosphate. ATP + alpha-D-Glucose <=> ADP + alpha-D-Glucose 6-phosphate (R01786, EC 2.7.1.2). Catalysed by glucokinase: ABSY17_23525.
2. alpha-D-Glucose 6-phosphate <=> D-Fructose 6-phosphate. Reaction R13199 (pgi), as in step 9 of module M00004.
3. D-Fructose 6-phosphate <=> D-Fructose 1,6-bisphosphate. ATP + D-Fructose 6-phosphate <=> ADP + D-Fructose 1,6-bisphosphate (R00756, EC 2.7.1.11). Catalysed by ATP-dependent phosphofructokinase / diphosphate-dependent phosphofructokinase: ABSY17_07165.
4. D-Fructose 1,6-bisphosphate <=> Glycerone phosphate + D-Glyceraldehyde 3-phosphate (R01068, EC 4.1.2.13). Catalysed by fructose-bisphosphate aldolase, class I: ABSY17_05510.
5. Glycerone phosphate <=> D-Glyceraldehyde 3-phosphate. D-Glyceraldehyde 3-phosphate <=> Glycerone phosphate (R01015, EC 5.3.1.1). Catalysed by triosephosphate isomerase (TIM): tpiA (ABSY17_12625).
6. D-Glyceraldehyde 3-phosphate <=> 3-Phospho-D-glyceroyl phosphate. D-Glyceraldehyde 3-phosphate + Orthophosphate + NAD+ <=> 3-Phospho-D-glyceroyl phosphate + NADH + H+ (R01061, EC 1.2.1.12). Catalysed by glyceraldehyde 3-phosphate dehydrogenase (phosphorylating): gap (ABSY17_05530).
7. 3-Phospho-D-glyceroyl phosphate <=> 3-Phospho-D-glycerate. ATP + 3-Phospho-D-glycerate <=> ADP + 3-Phospho-D-glyceroyl phosphate (R01512, EC 2.7.2.3). Catalysed by phosphoglycerate kinase: ABSY17_05515.
8. 3-Phospho-D-glycerate <=> 2-Phospho-D-glycerate. 2-Phospho-D-glycerate <=> 3-Phospho-D-glycerate (R01518, EC 5.4.2.11). Catalysed by 2,3-bisphosphoglycerate-dependent phosphoglycerate mutase: ABSY17_23540.
9. 2-Phospho-D-glycerate <=> Phosphoenolpyruvate. 2-Phospho-D-glycerate <=> Phosphoenolpyruvate + H2O (R00658, EC 4.2.1.11). Catalysed by enolase 1/2/3: eno (ABSY17_12660).
10. Phosphoenolpyruvate <=> Pyruvate. ATP + Pyruvate <=> ADP + Phosphoenolpyruvate (R00200, EC 2.7.1.40). Catalysed by pyruvate kinase: pyk (ABSY17_05275).

## Lysine biosynthesis, succinyl-DAP pathway, aspartate => lysine (module M00016, complete in this genome)
1. L-Aspartate <=> 4-Phospho-L-aspartate. ATP + L-Aspartate <=> ADP + 4-Phospho-L-aspartate (R00480, EC 2.7.2.4). Catalysed by aspartate kinase: ABSY17_06890.
2. 4-Phospho-L-aspartate <=> L-Aspartate 4-semialdehyde. L-Aspartate 4-semialdehyde + Orthophosphate + NADP+ <=> 4-Phospho-L-aspartate + NADPH + H+ (R02291, EC 1.2.1.11). Catalysed by aspartate-semialdehyde dehydrogenase: ABSY17_24165.
3. L-Aspartate 4-semialdehyde <=> (2S,4S)-4-Hydroxy-2,3,4,5-tetrahydrodipicolinate. L-Aspartate 4-semialdehyde + Pyruvate <=> (2S,4S)-4-Hydroxy-2,3,4,5-tetrahydrodipicolinate + H2O (R10147, EC 4.3.3.7). Catalysed by 4-hydroxy-tetrahydrodipicolinate synthase: ABSY17_02260, ABSY17_02995, ABSY17_04220, ABSY17_04650, dapA (ABSY17_17885).
4. (2S,4S)-4-Hydroxy-2,3,4,5-tetrahydrodipicolinate <=> 2,3,4,5-Tetrahydrodipicolinate. 2,3,4,5-Tetrahydrodipicolinate + NAD+ + H2O <=> (2S,4S)-4-Hydroxy-2,3,4,5-tetrahydrodipicolinate + NADH + H+ (R04198, EC 1.17.1.8). Catalysed by 4-hydroxy-tetrahydrodipicolinate reductase: dapB (ABSY17_14365), dapB (ABSY17_23535). Alternatively: 2,3,4,5-Tetrahydrodipicolinate + NADP+ + H2O <=> (2S,4S)-4-Hydroxy-2,3,4,5-tetrahydrodipicolinate + NADPH + H+ (R04199, EC 1.17.1.8). Catalysed by 4-hydroxy-tetrahydrodipicolinate reductase: dapB.
5. 2,3,4,5-Tetrahydrodipicolinate <=> N-Succinyl-2-L-amino-6-oxoheptanedioate. Succinyl-CoA + 2,3,4,5-Tetrahydrodipicolinate + H2O <=> CoA + N-Succinyl-2-L-amino-6-oxoheptanedioate (R04365, EC 2.3.1.117). Catalysed by 2,3,4,5-tetrahydropyridine-2,6-dicarboxylate N-succinyltransferase: dapD (ABSY17_20815).
6. N-Succinyl-2-L-amino-6-oxoheptanedioate <=> N-Succinyl-LL-2,6-diaminoheptanedioate. N-Succinyl-LL-2,6-diaminoheptanedioate + 2-Oxoglutarate <=> N-Succinyl-2-L-amino-6-oxoheptanedioate + L-Glutamate (R04475, EC 2.6.1.17). Catalysed by acetylornithine/N-succinyldiaminopimelate aminotransferase: ABSY17_20090.
7. N-Succinyl-LL-2,6-diaminoheptanedioate <=> LL-2,6-Diaminoheptanedioate. N-Succinyl-LL-2,6-diaminoheptanedioate + H2O <=> Succinate + LL-2,6-Diaminoheptanedioate (R02734, EC 3.5.1.18). Catalysed by succinyl-diaminopimelate desuccinylase: ABSY17_11610, dapE (ABSY17_20830).
8. LL-2,6-Diaminoheptanedioate <=> meso-2,6-Diaminoheptanedioate (R02735, EC 5.1.1.7). Catalysed by diaminopimelate epimerase: dapF (ABSY17_13915), dapF (ABSY17_24810).
9. meso-2,6-Diaminoheptanedioate <=> L-Lysine. meso-2,6-Diaminoheptanedioate <=> L-Lysine + CO2 (R00451, EC 4.1.1.20). Catalysed by diaminopimelate decarboxylase: lysA (ABSY17_06670), lysA (ABSY17_13910).

## Leucine degradation, leucine => acetoacetate + acetyl-CoA (module M00036, complete in this genome)
1. L-Leucine <=> 4-Methyl-2-oxopentanoate. L-Leucine + 2-Oxoglutarate <=> 4-Methyl-2-oxopentanoate + L-Glutamate (R01090, EC 2.6.1.42). Catalysed by branched-chain amino acid aminotransferase: ABSY17_09095, ABSY17_18315.
2. 4-Methyl-2-oxopentanoate + Enzyme N6-(lipoyl)lysine => [Dihydrolipoyllysine-residue (2-methylpropanoyl)transferase] S-(3-methylbutanoyl)dihydrolipoyllysine. 4-Methyl-2-oxopentanoate + Thiamin diphosphate <=> 3-Methyl-1-hydroxybutyl-ThPP + CO2 (R07601, EC 1.2.4.4). Catalysed by 2-oxoisovalerate dehydrogenase E1 component subunit alpha: ABSY17_02105, ABSY17_06115; 2-oxoisovalerate dehydrogenase E1 component subunit beta: ABSY17_02110, ABSY17_06120; 2-oxoisovalerate dehydrogenase E1 component: ABSY17_03925. Then: 3-Methyl-1-hydroxybutyl-ThPP + Enzyme N6-(lipoyl)lysine <=> [Dihydrolipoyllysine-residue (2-methylpropanoyl)transferase] S-(3-methylbutanoyl)dihydrolipoyllysine + Thiamin diphosphate (R07602, EC 1.2.4.4). Catalysed by 2-oxoisovalerate dehydrogenase E1 component subunit alpha: ABSY17_02105, ABSY17_06115; 2-oxoisovalerate dehydrogenase E1 component subunit beta: ABSY17_02110, ABSY17_06120; 2-oxoisovalerate dehydrogenase E1 component: ABSY17_03925.
3. [Dihydrolipoyllysine-residue (2-methylpropanoyl)transferase] S-(3-methylbutanoyl)dihydrolipoyllysine <=> 3-Methylbutanoyl-CoA + Enzyme N6-(dihydrolipoyl)lysine. 3-Methylbutanoyl-CoA + Enzyme N6-(dihydrolipoyl)lysine <=> CoA + [Dihydrolipoyllysine-residue (2-methylpropanoyl)transferase] S-(3-methylbutanoyl)dihydrolipoyllysine (R04097, EC 2.3.1.168). Catalysed by 2-oxoisovalerate dehydrogenase E2 component (dihydrolipoyl transacylase): ABSY17_02115, ABSY17_06125.
4. Enzyme N6-(dihydrolipoyl)lysine <=> Enzyme N6-(lipoyl)lysine. Reaction R07618 (lpdA), as in step 6 of module M00009.
5. From the product of step 3: 3-Methylbutanoyl-CoA <=> 3-Methylcrotonyl-CoA. 3-Methylbutanoyl-CoA + FAD <=> 3-Methylcrotonyl-CoA + FADH2 (R04095, EC 1.3.8.4, 1.3.8.7). Catalysed by acyl-CoA dehydrogenase: ABSY17_02090, ABSY17_02725, ABSY17_07215, ABSY17_13450; isovaleryl-CoA dehydrogenase: ABSY17_03600, ABSY17_17940.
6. 3-Methylcrotonyl-CoA <=> 3-Methylglutaconyl-CoA. ATP + 3-Methylcrotonyl-CoA + HCO3- <=> ADP + Orthophosphate + 3-Methylglutaconyl-CoA (R04138, EC 6.4.1.4). Catalysed by 3-methylcrotonyl-CoA carboxylase alpha subunit: ABSY17_03580, ABSY17_17975; 3-methylcrotonyl-CoA carboxylase beta subunit: ABSY17_03585, ABSY17_17960.
7. 3-Methylglutaconyl-CoA <=> (S)-3-Hydroxy-3-methylglutaryl-CoA. (S)-3-Hydroxy-3-methylglutaryl-CoA <=> 3-Methylglutaconyl-CoA + H2O (R02085, EC 4.2.1.18). Catalysed by methylglutaconyl-CoA hydratase: ABSY17_03615.
8. (S)-3-Hydroxy-3-methylglutaryl-CoA <=> Acetoacetate. (S)-3-Hydroxy-3-methylglutaryl-CoA <=> Acetyl-CoA + Acetoacetate (R01360, EC 4.1.3.4). Catalysed by hydroxymethylglutaryl-CoA lyase: ABSY17_01985.

## Gluconeogenesis, oxaloacetate => fructose-6P (module M00003, complete in this genome)
1. Oxaloacetate <=> Phosphoenolpyruvate. ATP + Oxaloacetate <=> ADP + Phosphoenolpyruvate + CO2 (R00341, EC 4.1.1.49). Catalysed by phosphoenolpyruvate carboxykinase (ATP): ABSY17_23830.
2. Phosphoenolpyruvate <=> 2-Phospho-D-glycerate. Reaction R00658 (eno), as in step 9 of module M00001.
3. 2-Phospho-D-glycerate <=> 3-Phospho-D-glycerate. Reaction R01518 (ABSY17_23540), as in step 8 of module M00001.
4. 3-Phospho-D-glycerate <=> 3-Phospho-D-glyceroyl phosphate. Reaction R01512 (ABSY17_05515), as in step 7 of module M00001.
5. 3-Phospho-D-glyceroyl phosphate <=> D-Glyceraldehyde 3-phosphate. Reaction R01061 (gap), as in step 6 of module M00001.
6. D-Glyceraldehyde 3-phosphate <=> Glycerone phosphate. Reaction R01015 (tpiA), as in step 5 of module M00001.
7. Glycerone phosphate + D-Glyceraldehyde 3-phosphate <=> D-Fructose 1,6-bisphosphate. Reaction R01068 (ABSY17_05510), as in step 4 of module M00001.
8. D-Fructose 1,6-bisphosphate <=> D-Fructose 6-phosphate. D-Fructose 1,6-bisphosphate + H2O <=> D-Fructose 6-phosphate + Orthophosphate (R00762, EC 3.1.3.11). Catalysed by fructose-1,6-bisphosphatase II / sedoheptulose-1,7-bisphosphatase: glpX (ABSY17_14630).

## Shikimate pathway, phosphoenolpyruvate + erythrose-4P => chorismate (module M00022, complete in this genome)
1. Phosphoenolpyruvate + D-Erythrose 4-phosphate <=> 2-Dehydro-3-deoxy-D-arabino-heptonate 7-phosphate. Phosphoenolpyruvate + D-Erythrose 4-phosphate + H2O <=> 2-Dehydro-3-deoxy-D-arabino-heptonate 7-phosphate + Orthophosphate (R01826, EC 2.5.1.54). Catalysed by 3-deoxy-7-phosphoheptulonate synthase: ABSY17_12145.
2. 2-Dehydro-3-deoxy-D-arabino-heptonate 7-phosphate <=> 3-Dehydroquinate. 2-Dehydro-3-deoxy-D-arabino-heptonate 7-phosphate <=> 3-Dehydroquinate + Orthophosphate (R03083, EC 4.2.3.4). Catalysed by 3-dehydroquinate synthase: aroB (ABSY17_06495).
3. 3-Dehydroquinate <=> 3-Dehydroshikimate. 3-Dehydroquinate <=> 3-Dehydroshikimate + H2O (R03084, EC 4.2.1.10). Catalysed by 3-dehydroquinate dehydratase II: aroQ (ABSY17_15380), ABSY17_23395.
4. 3-Dehydroshikimate <=> Shikimate. Shikimate + NADP+ <=> 3-Dehydroshikimate + NADPH + H+ (R02413, EC 1.1.1.25). Catalysed by shikimate dehydrogenase: ABSY17_23955.
5. Shikimate <=> Shikimate 3-phosphate. ATP + Shikimate <=> ADP + Shikimate 3-phosphate (R02412, EC 2.7.1.71). Catalysed by shikimate kinase: ABSY17_06490.
6. Shikimate 3-phosphate <=> 5-O-(1-Carboxyvinyl)-3-phosphoshikimate. Phosphoenolpyruvate + Shikimate 3-phosphate <=> Orthophosphate + 5-O-(1-Carboxyvinyl)-3-phosphoshikimate (R03460, EC 2.5.1.19). Catalysed by 3-phosphoshikimate 1-carboxyvinyltransferase: aroA (ABSY17_23420).
7. 5-O-(1-Carboxyvinyl)-3-phosphoshikimate <=> Chorismate. 5-O-(1-Carboxyvinyl)-3-phosphoshikimate <=> Chorismate + Orthophosphate (R01714, EC 4.2.3.5). Catalysed by chorismate synthase: aroC (ABSY17_18820).

## UDP-MurNAc biosynthesis, Fru-6P => UDP-MurNAc (module M00995, complete in this genome)
1. D-Fructose 6-phosphate <=> D-Glucosamine 6-phosphate. L-Glutamine + D-Fructose 6-phosphate <=> L-Glutamate + D-Glucosamine 6-phosphate (R00768, EC 2.6.1.16). Catalysed by glutamine---fructose-6-phosphate transaminase (isomerizing): glmS (ABSY17_13150), ABSY17_22755.
2. D-Glucosamine 6-phosphate <=> alpha-D-Glucosamine 1-phosphate. alpha-D-Glucosamine 1-phosphate <=> D-Glucosamine 6-phosphate (R02060, EC 5.4.2.10). Catalysed by phosphoglucosamine mutase: glmM (ABSY17_04980).
3. alpha-D-Glucosamine 1-phosphate <=> N-Acetyl-alpha-D-glucosamine 1-phosphate. Acetyl-CoA + alpha-D-Glucosamine 1-phosphate <=> CoA + N-Acetyl-alpha-D-glucosamine 1-phosphate (R05332, EC 2.3.1.157). Catalysed by bifunctional UDP-N-acetylglucosamine pyrophosphorylase / glucosamine-1-phosphate N-acetyltransferase: glmU (ABSY17_13145).
4. N-Acetyl-alpha-D-glucosamine 1-phosphate <=> UDP-N-acetyl-alpha-D-glucosamine. UTP + N-Acetyl-alpha-D-glucosamine 1-phosphate <=> Diphosphate + UDP-N-acetyl-alpha-D-glucosamine (R00416, EC 2.7.7.23). Catalysed by bifunctional UDP-N-acetylglucosamine pyrophosphorylase / glucosamine-1-phosphate N-acetyltransferase: glmU.
5. UDP-N-acetyl-alpha-D-glucosamine <=> UDP-N-acetyl-3-(1-carboxyvinyl)-D-glucosamine. Phosphoenolpyruvate + UDP-N-acetyl-alpha-D-glucosamine <=> UDP-N-acetyl-3-(1-carboxyvinyl)-D-glucosamine + Orthophosphate (R00660, EC 2.5.1.7). Catalysed by UDP-N-acetylglucosamine 1-carboxyvinyltransferase: murA (ABSY17_19550).
6. UDP-N-acetyl-3-(1-carboxyvinyl)-D-glucosamine <=> UDP-N-acetylmuramate. UDP-N-acetylmuramate + NAD+ <=> UDP-N-acetyl-3-(1-carboxyvinyl)-D-glucosamine + NADH + H+ (R03191, EC 1.3.1.98). Catalysed by UDP-N-acetylmuramate dehydrogenase: murB (ABSY17_10225). Alternatively: UDP-N-acetylmuramate + NADP+ <=> UDP-N-acetyl-3-(1-carboxyvinyl)-D-glucosamine + NADPH + H+ (R03192, EC 1.3.1.98). Catalysed by UDP-N-acetylmuramate dehydrogenase: murB.

## Tryptophan biosynthesis, chorismate => tryptophan (module M00023, complete in this genome)
1. Chorismate <=> Anthranilate. Chorismate + Ammonia <=> Anthranilate + Pyruvate + H2O (R00985, EC 4.1.3.27). Catalysed by anthranilate synthase: ABSY17_08705. Alternatively: Chorismate + L-Glutamine <=> Anthranilate + Pyruvate + L-Glutamate (R00986, EC 4.1.3.27). Catalysed by anthranilate synthase: ABSY17_08705.
2. Anthranilate <=> N-(5-Phospho-D-ribosyl)anthranilate. N-(5-Phospho-D-ribosyl)anthranilate + Diphosphate <=> Anthranilate + 5-Phospho-alpha-D-ribose 1-diphosphate (R01073, EC 2.4.2.18). Catalysed by anthranilate phosphoribosyltransferase: trpD (ABSY17_12615).
3. N-(5-Phospho-D-ribosyl)anthranilate <=> 1-(2-Carboxyphenylamino)-1-deoxy-D-ribulose 5-phosphate (R03509, EC 5.3.1.24). Catalysed by phosphoribosylanthranilate isomerase: ABSY17_23740.
4. 1-(2-Carboxyphenylamino)-1-deoxy-D-ribulose 5-phosphate <=> Indoleglycerol phosphate. 1-(2-Carboxyphenylamino)-1-deoxy-D-ribulose 5-phosphate <=> Indoleglycerol phosphate + CO2 + H2O (R03508, EC 4.1.1.48). Catalysed by indole-3-glycerol phosphate synthase: trpC (ABSY17_12610).
5. Indoleglycerol phosphate <=> L-Tryptophan. L-Serine + Indoleglycerol phosphate <=> L-Tryptophan + D-Glyceraldehyde 3-phosphate + H2O (R02722, EC 4.2.1.20). Catalysed by tryptophan synthase alpha chain: trpA (ABSY17_23750); tryptophan synthase beta chain: trpB (ABSY17_23745).

## Pyrimidine degradation, uracil => beta-alanine, thymine => 3-aminoisobutanoate (module M00046, complete in this genome)
1. Uracil <=> 5,6-Dihydrouracil. 5,6-Dihydrouracil + NAD+ <=> Uracil + NADH + H+ (R00977, EC 1.3.1.1). Catalysed by dihydropyrimidine dehydrogenase (NAD+) subunit PreT: ABSY17_09935; dihydropyrimidine dehydrogenase (NAD+) subunit PreA: preA (ABSY17_09940).
2. 5,6-Dihydrouracil <=> 3-Ureidopropionate. 5,6-Dihydrouracil + H2O <=> 3-Ureidopropionate (R02269, EC 3.5.2.2). Catalysed by dihydropyrimidinase: hydA (ABSY17_09975).
3. 3-Ureidopropionate <=> beta-Alanine. 3-Ureidopropionate + H2O <=> beta-Alanine + CO2 + Ammonia (R00905, EC 3.5.1.6). Catalysed by beta-ureidopropionase / N-carbamoyl-L-amino-acid hydrolase: ABSY17_03430, ABSY17_09970.
4. New starting compound: Thymine <=> (R)-5,6-Dihydrothymine. (R)-5,6-Dihydrothymine + NAD+ <=> Thymine + NADH + H+ (R11026, EC 1.3.1.1). Catalysed by dihydropyrimidine dehydrogenase (NAD+) subunit PreT: ABSY17_09935; dihydropyrimidine dehydrogenase (NAD+) subunit PreA: preA.
5. (R)-5,6-Dihydrothymine <=> (R)-3-Ureidoisobutyrate. (R)-5,6-Dihydrothymine + H2O <=> (R)-3-Ureidoisobutyrate (R03055, EC 3.5.2.2). Catalysed by dihydropyrimidinase: hydA.
6. (R)-3-Ureidoisobutyrate <=> (R)-3-Amino-2-methylpropanoate. (R)-3-Ureidoisobutyrate + H2O <=> (R)-3-Amino-2-methylpropanoate + CO2 + Ammonia (R04666, EC 3.5.1.6). Catalysed by beta-ureidopropionase / N-carbamoyl-L-amino-acid hydrolase: ABSY17_03430, ABSY17_09970.

## Glyoxylate cycle (module M00012, complete in this genome)
1. Acetyl-CoA + Oxaloacetate <=> Citrate. Reaction R00351 (gltA), as in step 1 of module M00009.
2. Citrate <=> cis-Aconitate. Reaction R01325 (acnA), as in step 2 of module M00009.
3. cis-Aconitate <=> Isocitrate. Reaction R01900 (acnA), as in step 2 of module M00009.
4. Isocitrate <=> Glyoxylate. Isocitrate <=> Succinate + Glyoxylate (R00479, EC 4.1.3.1). Catalysed by isocitrate/methylisocitrate lyase: aceA (ABSY17_19345).
5. Acetyl-CoA + Glyoxylate <=> (S)-Malate. (S)-Malate + CoA <=> Acetyl-CoA + H2O + Glyoxylate (R00472, EC 2.3.3.9). Catalysed by malate synthase: ABSY17_21315.
6. (S)-Malate <=> Oxaloacetate. Reaction R00342 (mdh), as in step 10 of module M00009.

## Threonine biosynthesis, aspartate => homoserine => threonine (module M00018, complete in this genome)
1. L-Aspartate <=> 4-Phospho-L-aspartate. Reaction R00480 (ABSY17_06890), as in step 1 of module M00016.
2. 4-Phospho-L-aspartate <=> L-Aspartate 4-semialdehyde. Reaction R02291 (ABSY17_24165), as in step 2 of module M00016.
3. L-Aspartate 4-semialdehyde <=> L-Homoserine. L-Homoserine + NAD+ <=> L-Aspartate 4-semialdehyde + NADH + H+ (R01773, EC 1.1.1.3). Catalysed by homoserine dehydrogenase: ABSY17_14635. Alternatively: L-Homoserine + NADP+ <=> L-Aspartate 4-semialdehyde + NADPH + H+ (R01775, EC 1.1.1.3). Catalysed by homoserine dehydrogenase: ABSY17_14635.
4. L-Homoserine <=> O-Phospho-L-homoserine. ATP + L-Homoserine <=> ADP + O-Phospho-L-homoserine (R01771, EC 2.7.1.39). Catalysed by homoserine kinase type II: ABSY17_18700.
5. O-Phospho-L-homoserine <=> L-Threonine. O-Phospho-L-homoserine + H2O <=> L-Threonine + Orthophosphate (R01466, EC 4.2.3.1). Catalysed by threonine synthase: thrC (ABSY17_18660).

## Adenine ribonucleotide degradation, AMP => Urate (module M00958, complete in this genome)
1. AMP <=> IMP. Reaction R00181. No gene is listed for this step.
2. IMP <=> Inosine. IMP + H2O <=> Inosine + Orthophosphate (R01126, EC 3.1.3.5). Catalysed by 5'/3'-nucleotidase: ABSY17_01425, surE (ABSY17_15235); 5'-nucleotidase / UDP-sugar diphosphatase: ABSY17_07805.
3. From the substrate of step 1: AMP <=> Adenosine. AMP + H2O <=> Adenosine + Orthophosphate (R00183, EC 3.1.3.5). Catalysed by 5'/3'-nucleotidase: ABSY17_01425, surE; 5'-nucleotidase / UDP-sugar diphosphatase: ABSY17_07805.
4. Adenosine <=> Inosine. Adenosine + H2O <=> Inosine + Ammonia (R01560, EC 3.5.4.4). Catalysed by adenosine deaminase: ABSY17_21630; purine-nucleoside/S-methyl-5'-thioadenosine phosphorylase / adenosine deaminase: pgeF (ABSY17_09045).
5. Inosine <=> Hypoxanthine. Inosine + Orthophosphate <=> Hypoxanthine + alpha-D-Ribose 1-phosphate (R01863, EC 2.4.2.1). Catalysed by purine-nucleoside phosphorylase: ABSY17_21650; purine-nucleoside phosphorylase: deoD (ABSY17_14405); purine-nucleoside/S-methyl-5'-thioadenosine phosphorylase / adenosine deaminase: pgeF.
6. Hypoxanthine <=> Xanthine. Hypoxanthine + NAD+ + H2O <=> Xanthine + NADH + H+ (R01768, EC 1.17.1.4). Catalysed by xanthine dehydrogenase small subunit: xdhA (ABSY17_07275); xanthine dehydrogenase large subunit: xdhB (ABSY17_07280).
7. Xanthine <=> Urate. Xanthine + NAD+ + H2O <=> Urate + NADH + H+ (R02103, EC 1.17.1.4). Catalysed by xanthine dehydrogenase small subunit: xdhA; xanthine dehydrogenase large subunit: xdhB.

## Ornithine biosynthesis, glutamate => ornithine (module M00028, complete in this genome)
1. L-Glutamate <=> N-Acetyl-L-glutamate. Acetyl-CoA + L-Glutamate <=> CoA + N-Acetyl-L-glutamate (R00259, EC 2.3.1.1). Catalysed by glutamate N-acetyltransferase / amino-acid N-acetyltransferase: argJ (ABSY17_06825).
2. N-Acetyl-L-glutamate <=> N-Acetyl-L-glutamate 5-phosphate. ATP + N-Acetyl-L-glutamate <=> ADP + N-Acetyl-L-glutamate 5-phosphate (R02649, EC 2.7.2.8). Catalysed by acetylglutamate kinase: argB (ABSY17_20780).
3. N-Acetyl-L-glutamate 5-phosphate <=> N-Acetyl-L-glutamate 5-semialdehyde. N-Acetyl-L-glutamate 5-semialdehyde + Orthophosphate + NADP+ <=> N-Acetyl-L-glutamate 5-phosphate + NADPH + H+ (R03443, EC 1.2.1.38). Catalysed by N-acetyl-gamma-glutamyl-phosphate reductase: argC (ABSY17_16280).
4. N-Acetyl-L-glutamate 5-semialdehyde <=> N-Acetylornithine. N-Acetylornithine + 2-Oxoglutarate <=> N-Acetyl-L-glutamate 5-semialdehyde + L-Glutamate (R02283, EC 2.6.1.11). Catalysed by acetylornithine/N-succinyldiaminopimelate aminotransferase: ABSY17_20090.
5. N-Acetylornithine <=> L-Ornithine. N-Acetylornithine + L-Glutamate <=> L-Ornithine + N-Acetyl-L-glutamate (R02282, EC 2.3.1.35). Catalysed by glutamate N-acetyltransferase / amino-acid N-acetyltransferase: argJ.

## Guanine ribonucleotide biosynthesis, IMP => GDP,GTP (module M00050, complete in this genome)
1. IMP <=> Xanthosine 5'-phosphate. IMP + NAD+ + H2O <=> Xanthosine 5'-phosphate + NADH + H+ (R01130, EC 1.1.1.205). Catalysed by IMP dehydrogenase: guaB (ABSY17_16545).
2. Xanthosine 5'-phosphate <=> GMP. ATP + Xanthosine 5'-phosphate + Ammonia <=> AMP + Diphosphate + GMP (R01230, EC 6.3.5.2). Catalysed by GMP synthase (glutamine-hydrolysing): guaA (ABSY17_19090), ABSY17_25130. Alternatively: ATP + Xanthosine 5'-phosphate + L-Glutamine + H2O <=> AMP + Diphosphate + GMP + L-Glutamate (R01231, EC 6.3.5.2). Catalysed by GMP synthase (glutamine-hydrolysing): guaA, ABSY17_25130.
3. GMP <=> GDP. ATP + GMP <=> ADP + GDP (R00332, EC 2.7.4.8). Catalysed by guanylate kinase: gmk (ABSY17_17520).
4. GDP <=> GTP. ATP + GDP <=> ADP + GTP (R00330, EC 2.7.4.6). Catalysed by nucleoside-diphosphate kinase: ndk (ABSY17_17410).

## Pyrimidine ribonucleotide biosynthesis, UMP => UDP/UTP,CDP/CTP (module M00052, complete in this genome)
1. UMP <=> UDP. ATP + UMP <=> ADP + UDP (R00158, EC 2.7.4.22). Catalysed by uridylate kinase: pyrH (ABSY17_12525).
2. UDP <=> UTP. ATP + UDP <=> ADP + UTP (R00156, EC 2.7.4.6). Catalysed by nucleoside-diphosphate kinase: ndk.
3. UTP <=> CTP. ATP + UTP + Ammonia <=> ADP + Orthophosphate + CTP (R00571, EC 6.3.4.2). Catalysed by CTP synthase: ABSY17_12640. Alternatively: ATP + UTP + L-Glutamine + H2O <=> ADP + Orthophosphate + CTP + L-Glutamate (R00573, EC 6.3.4.2). Catalysed by CTP synthase: ABSY17_12640.
4. CTP <=> CDP. ATP + CDP <=> ADP + CTP (R00570, EC 2.7.4.6). Catalysed by nucleoside-diphosphate kinase: ndk.

## Histidine degradation, histidine => N-formiminoglutamate => glutamate (module M00045, complete in this genome)
1. L-Histidine <=> Urocanate. L-Histidine <=> Urocanate + Ammonia (R01168, EC 4.3.1.3). Catalysed by histidine ammonia-lyase: hutH (ABSY17_17005).
2. Urocanate <=> 4-Imidazolone-5-propanoate. 4-Imidazolone-5-propanoate <=> Urocanate + H2O (R02914, EC 4.2.1.49). Catalysed by urocanate hydratase: hutU (ABSY17_16995).
3. 4-Imidazolone-5-propanoate <=> N-Formimino-L-glutamate. 4-Imidazolone-5-propanoate + H2O <=> N-Formimino-L-glutamate (R02288, EC 3.5.2.7). Catalysed by imidazolonepropionase: hutI (ABSY17_17010).
4. N-Formimino-L-glutamate <=> N-Formyl-L-glutamate. N-Formimino-L-glutamate + H2O <=> N-Formyl-L-glutamate + Ammonia (R02286, EC 3.5.3.13). Catalysed by formimidoylglutamate deiminase: ABSY17_17015.
5. N-Formyl-L-glutamate <=> L-Glutamate. N-Formyl-L-glutamate + H2O <=> Formate + L-Glutamate (R00525, EC 3.5.1.68). Catalysed by N-formylglutamate deformylase: hutG (ABSY17_17000).

## Coenzyme A biosynthesis, pantothenate => CoA (module M00120, complete in this genome)
1. Pantothenate <=> D-4'-Phosphopantothenate. ATP + Pantothenate <=> ADP + D-4'-Phosphopantothenate (R03018, EC 2.7.1.33). Catalysed by type I pantothenate kinase: coaA (ABSY17_23850).
2. D-4'-Phosphopantothenate <=> (R)-4'-Phosphopantothenoyl-L-cysteine. CTP + D-4'-Phosphopantothenate + L-Cysteine <=> CMP + Diphosphate + (R)-4'-Phosphopantothenoyl-L-cysteine (R04231, EC 6.3.2.5). Catalysed by phosphopantothenoylcysteine decarboxylase / phosphopantothenate---cysteine ligase: coaBC (ABSY17_21605).
3. (R)-4'-Phosphopantothenoyl-L-cysteine <=> Pantetheine 4'-phosphate. (R)-4'-Phosphopantothenoyl-L-cysteine <=> Pantetheine 4'-phosphate + CO2 (R03269, EC 4.1.1.36). Catalysed by phosphopantothenoylcysteine decarboxylase / phosphopantothenate---cysteine ligase: coaBC.
4. Pantetheine 4'-phosphate <=> Dephospho-CoA. ATP + Pantetheine 4'-phosphate <=> Diphosphate + Dephospho-CoA (R03035, EC 2.7.7.3). Catalysed by pantetheine-phosphate adenylyltransferase: coaD (ABSY17_12910).
5. Dephospho-CoA <=> CoA. ATP + Dephospho-CoA <=> ADP + CoA (R00130, EC 2.7.1.24). Catalysed by dephospho-CoA kinase: coaE (ABSY17_23950).

## Galactonate degradation, De Ley-Doudoroff pathway, galactonate => glycerate-3P (module M00552, complete in this genome)
1. D-Galactonate <=> 2-Dehydro-3-deoxy-D-galactonate. D-Galactonate <=> 2-Dehydro-3-deoxy-D-galactonate + H2O (R03033, EC 4.2.1.6). Catalysed by galactonate dehydratase: ABSY17_09200.
2. 2-Dehydro-3-deoxy-D-galactonate <=> 2-Dehydro-3-deoxy-6-phospho-D-galactonate. ATP + 2-Dehydro-3-deoxy-D-galactonate <=> ADP + 2-Dehydro-3-deoxy-6-phospho-D-galactonate (R03387, EC 2.7.1.58). Catalysed by 2-dehydro-3-deoxygalactonokinase: ABSY17_23575.
3. 2-Dehydro-3-deoxy-6-phospho-D-galactonate <=> D-Glyceraldehyde 3-phosphate. 2-Dehydro-3-deoxy-6-phospho-D-galactonate <=> Pyruvate + D-Glyceraldehyde 3-phosphate (R01064, EC 4.1.2.21). Catalysed by 2-dehydro-3-deoxyphosphogalactonate aldolase: ABSY17_02270, ABSY17_23570.
4. D-Glyceraldehyde 3-phosphate <=> 3-Phospho-D-glyceroyl phosphate. Reaction R01061 (gap), as in step 6 of module M00001.
5. 3-Phospho-D-glyceroyl phosphate <=> 3-Phospho-D-glycerate. Reaction R01512 (ABSY17_05515), as in step 7 of module M00001.

## Molybdenum cofactor biosynthesis, GTP => molybdenum cofactor (module M00880, complete in this genome)
1. GTP <=> (8S)-3',8-Cyclo-7,8-dihydroguanosine 5'-triphosphate. GTP + S-Adenosyl-L-methionine + Reduced acceptor <=> (8S)-3',8-Cyclo-7,8-dihydroguanosine 5'-triphosphate + 5'-Deoxyadenosine + L-Methionine + Acceptor (R09394, EC 4.1.99.22). Catalysed by GTP 3',8-cyclase: moaA (ABSY17_00320), moaA (ABSY17_11875).
2. (8S)-3',8-Cyclo-7,8-dihydroguanosine 5'-triphosphate <=> Precursor Z. (8S)-3',8-Cyclo-7,8-dihydroguanosine 5'-triphosphate + H2O <=> Precursor Z + Diphosphate (R11372, EC 4.6.1.17). Catalysed by cyclic pyranopterin monophosphate synthase: moaC (ABSY17_00350), moaC (ABSY17_12605).
3. Precursor Z <=> Molybdopterin. Precursor Z + 2 Thiocarboxy-[sulfur-carrier protein] <=> Molybdopterin + 2 Sulfur-carrier protein (R09395, EC 2.8.1.12). Catalysed by molybdopterin synthase catalytic subunit: ABSY17_17420.
4. Molybdopterin <=> Adenylated molybdopterin. ATP + Molybdopterin <=> Diphosphate + Adenylated molybdopterin (R09726, EC 2.7.7.75). Catalysed by molybdopterin adenylyltransferase: moaB (ABSY17_18950).
5. Adenylated molybdopterin <=> Molybdoenzyme molybdenum cofactor. Adenylated molybdopterin + Molybdate <=> Molybdoenzyme molybdenum cofactor + AMP + H2O (R09735, EC 2.10.1.1). Catalysed by molybdopterin molybdotransferase: glp (ABSY17_12600).

## Methionine degradation (module M00035, complete in this genome)
1. L-Methionine <=> S-Adenosyl-L-methionine. Orthophosphate + Diphosphate + S-Adenosyl-L-methionine <=> ATP + L-Methionine + H2O (R00177, EC 2.5.1.6). Catalysed by S-adenosylmethionine synthetase: metK (ABSY17_21265).
2. S-Adenosyl-L-methionine <=> S-Adenosyl-L-homocysteine. S-Adenosyl-L-methionine + DNA cytosine <=> S-Adenosyl-L-homocysteine + 5-Methylcytosine in DNA (R04858, EC 2.1.1.37). Catalysed by DNA (cytosine-5)-methyltransferase 1: ABSY17_24370.
3. S-Adenosyl-L-homocysteine <=> L-Homocysteine. S-Adenosyl-L-homocysteine + H2O <=> Adenosine + L-Homocysteine (R00192, EC 3.13.2.1). Catalysed by adenosylhomocysteinase: ahcY (ABSY17_23800).
4. L-Serine + L-Homocysteine <=> L-Cystathionine. L-Serine + L-Homocysteine <=> L-Cystathionine + H2O (R01290, EC 4.2.1.22). Catalysed by cystathionine beta-synthase: ABSY17_23020.

## Adenine ribonucleotide biosynthesis, IMP => ADP,ATP (module M00049, complete in this genome)
1. IMP <=> N6-(1,2-Dicarboxyethyl)-AMP. GTP + IMP + L-Aspartate <=> GDP + Orthophosphate + N6-(1,2-Dicarboxyethyl)-AMP (R01135, EC 6.3.4.4). Catalysed by adenylosuccinate synthase: ABSY17_04935.
2. N6-(1,2-Dicarboxyethyl)-AMP <=> AMP. N6-(1,2-Dicarboxyethyl)-AMP <=> Fumarate + AMP (R01083, EC 4.3.2.2). Catalysed by adenylosuccinate lyase: purB.
3. AMP <=> ADP. ATP + AMP <=> 2 ADP (R00127, EC 2.7.4.3). Catalysed by adenylate kinase: ABSY17_14025.
4. ADP <=> ATP. ATP + NDP <=> ADP + Nucleoside triphosphate (R00331, EC 2.7.4.6). Catalysed by nucleoside-diphosphate kinase: ndk.

## C1-unit interconversion, prokaryotes (module M00140, complete in this genome)
1. Tetrahydrofolate <=> 5,10-Methylenetetrahydrofolate. 5,10-Methylenetetrahydrofolate + Glycine + H2O <=> Tetrahydrofolate + L-Serine (R00945, EC 2.1.2.1). Catalysed by glycine hydroxymethyltransferase: glyA (ABSY17_16450).
2. 5,10-Methylenetetrahydrofolate <=> 5,10-Methenyltetrahydrofolate. 5,10-Methylenetetrahydrofolate + NADP+ <=> 5,10-Methenyltetrahydrofolate + NADPH (R01220, EC 1.5.1.5). Catalysed by methylenetetrahydrofolate dehydrogenase (NADP+) / methenyltetrahydrofolate cyclohydrolase: folD (ABSY17_19460).
3. 5,10-Methenyltetrahydrofolate <=> 10-Formyltetrahydrofolate. 5,10-Methenyltetrahydrofolate + H2O <=> 10-Formyltetrahydrofolate + H+ (R01655, EC 3.5.4.9). Catalysed by methylenetetrahydrofolate dehydrogenase (NADP+) / methenyltetrahydrofolate cyclohydrolase: folD.
4. 10-Formyltetrahydrofolate <=> Tetrahydrofolate. Tetrahydrofolate + Formate + ATP <=> ADP + Orthophosphate + 10-Formyltetrahydrofolate (R00943, EC 6.3.4.3). Catalysed by formate--tetrahydrofolate ligase: ABSY17_08770.

## Entner-Doudoroff pathway, glucose-6P => glyceraldehyde-3P + pyruvate (module M00008, complete in this genome)
1. beta-D-Glucose 6-phosphate <=> D-Glucono-1,5-lactone 6-phosphate. Reaction R02736 (zwf), as in step 1 of module M00004.
2. D-Glucono-1,5-lactone 6-phosphate <=> 6-Phospho-D-gluconate. Reaction R02035 (pgl), as in step 2 of module M00004.
3. 6-Phospho-D-gluconate <=> 2-Dehydro-3-deoxy-6-phospho-D-gluconate. 6-Phospho-D-gluconate <=> 2-Dehydro-3-deoxy-6-phospho-D-gluconate + H2O (R02036, EC 4.2.1.12). Catalysed by phosphogluconate dehydratase: edd (ABSY17_19420).
4. 2-Dehydro-3-deoxy-6-phospho-D-gluconate <=> D-Glyceraldehyde 3-phosphate + Pyruvate (R05605, EC 4.1.2.14). Catalysed by 2-dehydro-3-deoxyphosphogluconate aldolase / (4S)-4-hydroxy-2-oxoglutarate aldolase: ABSY17_07865.

## Glycine cleavage system (module M00621, complete in this genome)
1. Glycine + Lipoylprotein <=> [Protein]-S8-aminomethyldihydrolipoyllysine + CO2 (R03425, EC 1.4.4.2). Catalysed by glycine cleavage system P protein (glycine dehydrogenase): gcvP (ABSY17_14535).
2. [Protein]-S8-aminomethyldihydrolipoyllysine + Tetrahydrofolate <=> Dihydrolipoylprotein + 5,10-Methylenetetrahydrofolate + Ammonia (R04125, EC 2.1.2.10). Catalysed by glycine cleavage system T protein (aminomethyltransferase): gcvT (ABSY17_14525).
3. Dihydrolipoylprotein <=> Lipoylprotein. Dihydrolipoylprotein + NAD+ <=> Lipoylprotein + NADH + H+ (R03815, EC 1.8.1.4). Catalysed by dihydrolipoyl dehydrogenase: lpdA.
4. From the substrate of step 2: Glycine + Tetrahydrofolate <=> Ammonia + 5,10-Methylenetetrahydrofolate. Glycine + Tetrahydrofolate + NAD+ <=> 5,10-Methylenetetrahydrofolate + Ammonia + CO2 + NADH + H+ (R01221, EC 1.4.1.27). Catalysed by glycine cleavage system P protein (glycine dehydrogenase): gcvP; dihydrolipoyl dehydrogenase: lpdA; glycine cleavage system T protein (aminomethyltransferase): gcvT; glycine cleavage system H protein: gcvH (ABSY17_14530).

## Leucine biosynthesis, 2-oxoisovalerate => 2-oxoisocaproate (module M00432, complete in this genome)
1. 3-Methyl-2-oxobutanoic acid + Acetyl-CoA <=> alpha-Isopropylmalate. alpha-Isopropylmalate + CoA <=> Acetyl-CoA + 3-Methyl-2-oxobutanoic acid + H2O (R01213, EC 2.3.3.13). Catalysed by 2-isopropylmalate synthase: leuA (ABSY17_08675), cimA (ABSY17_17670).
2. alpha-Isopropylmalate => (2R,3S)-3-Isopropylmalate. alpha-Isopropylmalate <=> 2-Isopropylmaleate + H2O (R03968, EC 4.2.1.33). Catalysed by 3-isopropylmalate/(R)-2-methylmalate dehydratase large subunit: leuC (ABSY17_24955); 3-isopropylmalate/(R)-2-methylmalate dehydratase small subunit: leuD (ABSY17_24205). Then: (2R,3S)-3-Isopropylmalate <=> 2-Isopropylmaleate + H2O (R04001, EC 4.2.1.33). Catalysed by 3-isopropylmalate/(R)-2-methylmalate dehydratase large subunit: leuC; 3-isopropylmalate/(R)-2-methylmalate dehydratase small subunit: leuD.
